1261058.4 (emmamglass/bacterialvaginosis_interactions): Reactions with no subsystem
Organism: Gardnerella vaginalis JCP7276
95 reactions and 42 genes.
Identifiers like gvh:HMPREF9231_0993 are KEGG genes, often of other species, which seem to stand in for this genome's matching genes.

- 14 Farnesylfarnesylgeraniol + 37 1-4-Dihydroxy-2-naphthoate <=> 47 2dmmq7 + 27 CO2 + 14 PPi + 135 H+ in the cytosol. R05617_c, encoded by gvh:HMPREF9231_0993.
- UDP-glucose + H2O + NAD => NADH + UDPglucuronate + 4 H+ in the cytosol. Udp Glucose Nad 6 Oxidoreductase, encoded by sst:SSUST3_0748.
- N-Acetylmuramoyl-Ala + H2O <=> N-Acetyl-D-muramoate + L-Alanine in the cytosol. N-Acetylmuramoyl-Ala amidohydrolase (EC 3.5.1.28), encoded by cth:Cthe_0605 or aur:HMPREF9243_1865 or lagl:BEN83_03485 or aft:BBF96_05200.
- L-ala-L-gln + H2O <=> L-Alanine + L-Glutamine in the cytosol. aminopeptidase (ala-gln), no gene assigned.
- L-met-L-ala + H2O <=> L-Alanine + L-Methionine in the cytosol. aminopeptidase (met-ala), no gene assigned.
- L-ala-L-his + H2O <=> L-Histidine + L-Alanine in the cytosol. aminopeptidase (ala-his), no gene assigned.
- 0.5 L-Alanine + 0.25 L-Arginine + 0.5 L-Asparagine + 0.5 L-Aspartate + 0.05 L-Cysteine + 0.25 L-Glutamine + 0.5 L-Glutamate + 0.5 Glycine + 0.05 L-Histidine + 0.5 L-Isoleucine + 0.5 L-Leucine + 0.5 L-Lysine + 0.25 L-Methionine + 0.5 L-Phenylalanine + 0.25 L-Proline + 0.5 L-Serine + 0.5 L-Threonine + 0.05 L-Tryptophan + 0.25 L-Tyrosine + 0.5 L-Valine + H2O + 20 ATP => Protein biosynthesis + 20 ADP + 20 Phosphate in the cytosol. Protein biosynthesis, no gene assigned.
- 0.4 Protein biosynthesis + 0.15 RNA transcription + 0.05 DNA replication + 0.05 Lipid + 0.2 Cell Wall polymer + 0.2 Cofactor Pool + 20 H2O + 20 ATP => Biomass + 20 ADP + 20 Phosphate in the cytosol. Biomass Reaction, no gene assigned.
- L-ala-L-leu + H2O <=> L-Alanine + L-Leucine in the cytosol. aminopeptidase (ala-leu), no gene assigned.
- ATP + N-Acetyl-beta-D-glucosamine <=> 2-acetamido-2-deoxy-1-O-phosphonato-alpha-D-glucopyranose + ADP + H+ in the cytosol. ATP:N-acetyl-D-glucosamine 1-phosphotransferase (EC 2.7.1.162), encoded by mro:MROS_1678.
- 2 GTP <=> cdiGMP + 2 PPi + 2 H+ in the cytosol. Pled (EC 2.7.7.65), encoded by gba:J421_2715 or pcay:FRD00_28285 or bsed:DN745_08300 or bmx:BMS_2753 or mbu:Mbur_1899 or cap:CLDAP_13880.
- Monocarboxylic acid amide + H2O <=> Carboxylic acid + NH3 in the cytosol. Monocarboxylic acid amide amidohydrolase (EC 3.5.1.4), encoded by vei:Veis_0353 or lagg:B0E33_10030.
- Selenomethionine + H2O + ATP <=> Se-Adenosylselenomethionine + Phosphate + PPi + H+ in the cytosol. Atp:L-Selenomethione S-Adenosyltransferase (EC 2.5.1.6), encoded by gvh:HMPREF9231_0802 or geq:CG018_04705.
- ATP + D-Fructose <=> ADP + H+ + D-fructose-6-phosphate in the cytosol. Fructokinase (EC 2.7.1.1, 2.7.1.4), encoded by gvh:HMPREF9231_0350.
- Starch <=> Dextrin in the cytosol. Alpha-Amylase, Amy3, Putative / 1,4-Alpha-D-Glucan Glucanohydrolase, Putative (EC 3.2.1.1), encoded by gvh:HMPREF9231_0972.
- dTDPglucose <=> dTDP-galactose in the cytosol. dTDPglucose 4-epimerase (EC 5.1.3.2), encoded by gvh:HMPREF9231_0364 or con:TQ29_09885.
- H2O + Melibiose <=> Galactose + ALPHA-D-GLUCOSE in the cytosol. Melibiose Galactohydrolase (Glc-A), encoded by bcor:BCOR_0138.
- D-Glucose + Galactose => LACT + H2O in the cytosol. B-Galactosidase (EC 3.2.1.108, 3.2.1.23), encoded by gvh:HMPREF9231_1385 or alus:STSP2_02529.
- UDP-L-arabinofuranose <=> UDP-L-arabinose in the cytosol. Os03g0599800 protein (EC 5.4.99.30), encoded by gvg:HMPREF0421_20414 or lacy:A4V08_23345.
- Se-Adenosylselenohomocysteine + H2O <=> Selenohomocysteine + Adenosine in the cytosol. Se-Adenosylselenohomocysteine hydrolase (EC 3.3.1.1), encoded by gvh:HMPREF9231_1173.
- Cyanoglycoside + H2O <=> Cyanohydrin + D-Glucose in the cytosol. Cyanoglycoside glucohydrolase (EC 3.2.1.21), encoded by noa:BKM31_32915.
- Adenylylselenate + ATP <=> 3'-Phosphoadenylylselenate + ADP + H+ in the cytosol. ATP:adenylylsulfate 3'-phosphotransferase (EC 2.7.1.25), encoded by rpe:RPE_1761 or abq:ABAZ39_06030 or gak:X907_0578 or azt:TSH58p_03810.
- NADPH + 3'-Phosphoadenylylselenate <=> NADP + Adenosine 3-5-bisphosphate + H+ + Selenite in the cytosol. rxn11637, no gene assigned.
- H2O + Adenosine 3-5-bisphosphate => Phosphate + AMP in the cytosol. 3'(2'),5'-BISPHOSPHATE-NUCLEOTIDASE-RXN (EC 3.1.3.7), encoded by kst:KSMBR1_2007 or gvg:HMPREF0421_20492.
- 3 H2O + Selenide + 6 Oxidizedferredoxin <=> 7 H+ + Selenite + 6 Reducedferredoxin in the cytosol. Hydrogen-sulfide:ferredoxin oxidoreductase (EC 1.8.7.1), no gene assigned.
- 3 H2O + 3 NADPH + Selenide <=> 3 NADP + 10 H+ + Selenite in the cytosol. Hydrogen selenide:NADP+ oxidoreductase (EC 1.8.1.2), no gene assigned.
- ATP + H2CO3 + Holo-[carboxylase] <=> Carboxybiotin-carboxyl-carrier protein + ADP + Phosphate + H+ in the cytosol. biotin carboxylase (EC 6.3.4.14), encoded by gvg:HMPREF0421_21230.
- 1,2-Diacyl-3-O-(alpha-D-glucopyranosyl)-sn-glycerol + UDP-glucose <=> Glcalpha1->2Glcalpha1->3acyl2Gro + UDP in the cytosol. Udp-Glucose:1,2-Diacyl-3-O-(Alpha-D-Glucopyranosyl)-Sn-Glycerol (1->2) Glucosyltransferase (EC 2.4.1.208), encoded by fma:FMG_0874.
- tRNA with a 3' cytidine + CTP <=> tRNA with a 3' CC + PPi + H+ in the cytosol. CTP:tRNA cytidylyltransferase (EC 2.7.7.72), encoded by chu:CHU_2535.
- tRNA with a 3' CC + ATP <=> tRNA with a 3' CCA end + PPi + H+ in the cytosol. ATP:tRNA adenylyltransferase (EC 2.7.7.72), encoded by chu:CHU_2535.
- 2-Hydroxyethyl-ThPP + Pyruvate <=> (2S)-2-hydroxy-2-methyl-3-oxobutanoate + TPP in the cytosol. (S)-2-Acetolactate pyruvate-lyase (carboxylating) (EC 2.2.1.6), encoded by gvg:HMPREF0421_20896.
- 2-Oxobutyrate + 2-Hydroxyethyl-ThPP <=> 2-Aceto-2-hydroxybutanoate + TPP in the cytosol. (S)-2-Aceto-2-hydroxybutanoate pyruvate-lyase (carboxylating) (EC 2.2.1.6), encoded by gvg:HMPREF0421_20896.
- Pyruvate + 2-Hydroxyethyl-ThPP <=> TPP + ALCTT in the cytosol. 2-Acetolactate pyruvate-lyase (carboxylating) (EC 2.2.1.6), encoded by gvg:HMPREF0421_20896.
- 2-Dehydro-D-galactonate + NADP <=> 2,5-diketo-D-gluconate + NADPH + H+ in the cytosol. 2-dehydro-L-idonate:NADP+ 5-oxidoreductase (EC 1.1.1.274), encoded by gvg:HMPREF0421_20375.
- ADP + GTP + H+ <=> H2O + Phosphate + AppppA in the cytosol. 5',5'''-P-1,P-4-tetraphosphate phosphorylase, no gene assigned.
- CDP-1,2-ditetradecanoylglycerol + H2O <=> 1,2-ditetradecanoyl-sn-glycerol 3-phosphate + CMP + H+ in the cytosol. CDP-Diacylglycerol pyrophostatase (n-C14:0) (EC 3.6.1.26), no gene assigned.
- 1,2-Diacyl-sn-glycerol ditetradecanoyl + ATP <=> ADP + 1,2-ditetradecanoyl-sn-glycerol 3-phosphate in the cytosol. diacylglycerol kinase (n-C14:0) (EC 2.7.1.107), no gene assigned.
- 1-tetradecanoyl-sn-glycerol 3-phosphate + H+ + Myristoyl-ACP <=> 1,2-ditetradecanoyl-sn-glycerol 3-phosphate + ACP in the cytosol. 1-tetradecanoyl-sn-glycerol 3-phosphate O-acyltransferase (n-C14:0) (EC 2.3.1.51), no gene assigned.
- octanoate + ATP + ACP <=> PPi + AMP + H+ + Octanoyl-ACP in the cytosol. acyl-[acyl-carrier-protein] synthetase  (n-C8:0) (EC 6.2.1.20, 6.2.1.47), no gene assigned.
- Glycerol-3-phosphate + Myristoyl-ACP <=> ACP + 1-tetradecanoyl-sn-glycerol 3-phosphate in the cytosol. glycerol-3-phosphate acyltransferase (C14:0) (EC 2.3.1.15), no gene assigned.
- 3 O2 + 6 H+ + ProtoporphyrinogenIX <=> 6 H2O + Protoporphyrin in the cytosol. Protoporphyrinogen oxidase (EC 1.3.3.4), no gene assigned.
- ProtoporphyrinogenIX <=> 6 H+ + Protoporphyrin in the cytosol. protoporphyrinogen oxidase anaerobic, no gene assigned.
- CDP-1,2-dihexadecanoylglycerol + Glycerol-3-phosphate <=> CMP + Phosphatidylglycerophosphate dihexadecanoyl in the cytosol. Phosphatidylglycerol synthase (n-C16:0) (EC 2.7.8.5), no gene assigned.
- 0.005 Phosphatidylglycerophosphate ditetradecanoyl + 0.005 Phosphatidylglycerophosphate dihexadecanoyl + 0.005 Phosphatidylglycerol dioctadecanoyl + 0.005 Diglucosyl-1,2 dipalmitoylglycerol + 0.005 Monoglucosyl-1,2 dipalmitoylglycerol + 0.005 Diglucosyl-1,2 dimyristoylglycerol + 0.005 Monoglucosyl-1,2 dimyristoylglycerol => Lipid in the cytosol. Lipid composition, no gene assigned.
- CDP-1,2-dihexadecanoylglycerol + H2O <=> CMP + H+ + 1,2-dihexadecanoyl-sn-glycerol 3-phosphate in the cytosol. CDP-Diacylglycerol pyrophostatase (n-C16:0) (EC 3.6.1.26), no gene assigned.
- 1-hexadecanoyl-sn-glycerol 3-phosphate + Palmitoyl-CoA <=> 1,2-dihexadecanoyl-sn-glycerol 3-phosphate + CoA in the cytosol. palmitoyl-1-acylglycerol-3-phosphate O-acyltransferase (EC 2.3.1.51), no gene assigned.
- ATP + 1,2-Diacyl-sn-glycerol dihexadecanoyl <=> ADP + 1,2-dihexadecanoyl-sn-glycerol 3-phosphate in the cytosol. diacylglycerol kinase (n-C16:0) (EC 2.7.1.107), no gene assigned.
- 1,2-Diacyl-sn-glycerol dihexadecanoyl + UDP-glucose <=> UDP + Monoglucosyl-1,2 dipalmitoylglycerol in the cytosol. palmitoyl-UDP-glucosyltransferase (monoglucosyl), no gene assigned.
- UDP-glucose + Monoglucosyl-1,2 dipalmitoylglycerol <=> UDP + Diglucosyl-1,2 dipalmitoylglycerol in the cytosol. palmitoyl-UDP-glucosyltransferase (diglucosyl), no gene assigned.
- UDP-glucose + 1,2-Diacyl-sn-glycerol ditetradecanoyl <=> UDP + Monoglucosyl-1,2 dimyristoylglycerol in the cytosol. myristoyl-UDP-glucosyltransferase (monoglucosyl), no gene assigned.
- Monoglucosyl-1,2 dimyristoylglycerol + UDP-glucose <=> Diglucosyl-1,2 dimyristoylglycerol + UDP in the cytosol. myristoyl-UDP-glucosyltransferase (diglucosyl), no gene assigned.
- Fructoselysine 6-phosphate + H2O <=> L-Lysine + 6-O-phosphonato-alpha-D-glucopyranose in the cytosol. R08125 (EC 3.5.-.-), no gene assigned.
- NADP + 6-O-phosphonato-alpha-D-glucopyranose <=> NADPH + H+ + 6-phospho-D-glucono-1-5-lactone in the cytosol. Glucose 6-Phosphate Dehydrogenase (G6P-A) (EC 1.1.1.49), encoded by gvh:HMPREF9231_0195.
- UTP + N-Acetyl-D-glucosamine1-phosphate <=> UDP-N-acetyl-D-mannosamine + PPi in the cytosol. Utp-Monosaccharide-1-Phosphate Uridylyltransferase (EC 2.7.7.64), no gene assigned.
- NADH + octanoate => alpha-Tolualdehyde + H2O + NAD + 6 H+ in the cytosol. Aldehyde Dehydrogenase [Nad(P)+] (EC 1.2.1.3, 1.2.1.5), no gene assigned.
- L-Prolinylglycine + H2O => Glycine + 2 H+ + L-Proline in the cytosol. aminopeptidase (pro-gly) (EC 3.4.11.2), no gene assigned.
- gly-L-asn + H2O <=> Glycine + L-Asparagine in the cytosol. aminopeptidase (gly-asn), no gene assigned.
- H2O + NH3 + Acetylphosphate + trdox <=> Phosphate + Glycine + H+ + trdrd in the cytosol. Acetyl-Phosphate Ammonia:Thioredoxin Disulfide Oxidoreductase(Glycine-Forming) (EC 1.21.4.2), no gene assigned.
- H2S2O3 + O-Acetyl-L-serine + trdrd <=> Sulfite + L-Cysteine + trdox + Acetate + H+ in the cytosol. O3-Acetyl-L-serine acetate-lyase (adding hydrogen sulfide) (EC 2.5.1.47, 2.5.1.49), encoded by pfla:Pflav_073950 or gvh:HMPREF9231_0553.
- Citrate <=> Acetate + Oxaloacetate in the cytosol. Citrate Oxaloacetate-Lyase (Forming Acetate From The Pro-S Carboxymethyl Group Of Citrate) (EC 4.1.3.6), no gene assigned.
- Acetate + H+ + Phenol <=> PACT + H2O in the cytosol. Phenyl Acetate Acetylhydrolase (EC 3.1.1.2), no gene assigned.
- 3 H2O + NADP + H2S <=> NADPH + 5 H+ + Sulfite in the cytosol. Hydrogen Sulfide Nadp Oxidoreductase, no gene assigned.
- Dethiobiotin + L-Cysteine => L-Alanine + 2 H+ + BIOT in the cytosol. biotin synthase (ala-L producing), no gene assigned.
- 0.005 ABEE + 0.005 Na+ + 0.005 BIOT + 0.005 PAN + 0.005 Pyridoxol + 0.005 Folate + 0.005 Nicotinamide + 0.005 Riboflavin + 0.005 Thiamin + 0.005 Co2+ + 0.005 Mn2+ + 0.005 Mg + 0.005 Ca2+ + 0.005 Fe2+ + 0.005 K+ + 0.005 Cl- + 0.005 Acetyl-CoA + 0.0005 CoA + 0.0005 FAD + 0.005 NAD + 0.005 NADH + 0.005 NADP + 0.005 NADPH + 0.005 ATP + 0.005 ADP + 0.5 Phosphate + 0.005 PPi + 0.005 GTP + 0.005 GDP => Cofactor Pool in the cytosol. Cofactor Pool, no gene assigned.
- H2O + CoA => Adenosine 3-5-bisphosphate + 2 H+ + Phosphopantetheine in the cytosol. acyl carrier protein synthase, mitochondrial, no gene assigned.
- ATP + NH3 + L-Aspartate => L-Asparagine + ADP + Phosphate + H+ in the cytosol. L-Aspartate:ammonia ligase (ADP-forming) (EC 6.3.1.4), no gene assigned.
- 0.5 CTP + 0.5 UTP + 2 ATP + 0.5 GTP + H2O => RNA transcription + 2 ADP + 2 Phosphate + PPi in the cytosol. RNA transcription, no gene assigned.
- Tetradecenoyl-CoA + 6 H2O + 6 NAD + 5 O2 + 6 CoA <=> 6 NADH + 7 Acetyl-CoA + 5 H2O2 + 7 H+ in the cytosol. Fatty acid oxidation (double bond on odd num. carbon), peroxisomal, no gene assigned.
- 3 H2O + 3 NAD + 3 O2 + 3 CoA + Lignoceroyl-CoA <=> 3 NADH + 3 Acetyl-CoA + 3 H2O2 + 3 H+ + strcoa in the cytosol. fatty acid oxidation (tetradecansoyl-CoA), peroxisomal, no gene assigned.
- strcoa + 1-octadecanoyl-sn-glycerol 3-phosphate + H+ <=> 1,2-dioctadecanoyl-sn-glycerol 3-phosphate + CoA in the cytosol. stearoyl-1-acylglycerol-3-phosphate O-acyltransferase (EC 2.3.1.51), no gene assigned.
- cardiolipin tetraoctadecanoyl + H2O <=> 1,2-dioctadecanoyl-sn-glycerol 3-phosphate + Phosphatidylglycerol dioctadecanoyl in the cytosol. cardiolipin hydrolase (periplasm, n-C18:0), no gene assigned.
- 2 Phosphatidylglycerol dioctadecanoyl <=> cardiolipin tetraoctadecanoyl + Glycerol in the cytosol. cardiolipin synthase (periplasmic, n-C18:0), no gene assigned.
- tetracosanoate + ATP + CoA => Lignoceroyl-CoA + PPi + AMP + H+ in the cytosol. fatty-acid--CoA ligase (n-C24:0), peroxisomal, no gene assigned.
- Undecaprenyl-diphospho-N-acetylmuramoyl-(N-acetylglucosamine)-L-alanyl-gamma-D-glutamyl-L-lysyl-D-alanyl-D-alanine + Undecaprenyl-diphospho-N-acetylmuramoyl--N-acetylglucosamine-L-ala-D-glu-meso-2-6-diaminopimeloyl-D-ala-D-ala + 4 ATP + H2O => generic peptidoglycan (mass) + Bactoprenyl diphosphate + 0.5 D-Alanine + 4 ADP + 4 Phosphate in the cytosol. Peptidoglycan synthesis, no gene assigned.
- UDP-N-acetylmuramoyl-L-alanyl-D-gamma-glutamyl-meso-2,6-diaminopimelate-D-alanine + H2O <=> D-Alanine + UDP-N-acetylmuramoyl-L-alanyl-D-gamma-glutamyl-meso-2-6-diaminopimelate in the cytosol. UDP-N-acetylmuramoyl-L-alanyl-D-gamma-glutamyl-meso-2,6-diaminopimelate-D-alanine L,D-carboxypeptidase, no gene assigned.
- (E,E,E,E,E,E,E,Z,Z) Decaprenyl diphosphate + Isopentenyldiphosphate <=> PPi + H+ + Bactoprenyl diphosphate in the cytosol. undecaprenyl-diphosphate synthase, no gene assigned.
- 0.05 Teichoic acid + 1.5 generic peptidoglycan (mass) => Cell Wall polymer in the cytosol. Gram positive cell wall biosynthesis, no gene assigned.
- H+ + 5 PRPP + 3 Quinolinate => 6 PPi + 13 CO + 3 Nicotinate ribonucleotide in the cytosol. Nicotinate Nucleotide Pyrophosphate Phosphoribosyltransferase Carboxylating, no gene assigned.
- ATP + UDP-MurNAc + L-alanine-D-glutamate-meso-2,6-diaminoheptanedioate-D-alanine <=> ADP + Phosphate + H+ + UDP-N-acetylmuramoyl-L-alanyl-D-gamma-glutamyl-meso-2,6-diaminopimelate-D-alanine in the cytosol. UDP-N-acetylmuramate:L-alanyl-gamma-D-glutamyl-meso-diaminopimelate-D-alanine ligase, no gene assigned.
- H2O + 1.5 O2 + Phosphate + Pyruvate + H+ <=> CO2 + 2 H2O2 + Acetylphosphate in the cytosol. Pyruvate Oxidase (2), no gene assigned.
- Isopentenyldiphosphate + Farnesylfarnesylgeraniol => Solanesyl diphosphate + PPi + H+ in the cytosol. (E)-Octaprenyl-Diphosphate:Isopentenyl-Diphosphate Octaprenyltranstransferase (EC 2.5.1.-, 2.5.1.84, 2.5.1.85), no gene assigned.
- Solanesyl diphosphate + Isopentenyldiphosphate => all trans Decaprenyl diphosphate + PPi + H+ in the cytosol. (E)-nonaprenyl-diphosphate:isopentenyl-diphosphatenonaprenyltranstransferase (EC 2.5.1.-), no gene assigned.
- Isopentenyldiphosphate + all trans Decaprenyl diphosphate => PPi + H+ + Bactoprenyl diphosphate in the cytosol. Di-trans-poly-cis-decaprenylcistransferase (EC 2.5.1.-, 2.5.1.31), no gene assigned.
- dATP + 0.5 dCTP + TTP + 0.5 dGTP + 4 ATP + H2O => DNA replication + 4 ADP + 4 Phosphate + PPi in the cytosol. DNA replication, no gene assigned.
- 3 Na+ [extracellular] + H2O [extracellular] + ATP [cytosol] + 2 K+ [extracellular] <=> ADP [cytosol] + Phosphate [cytosol] + H+ [cytosol] + 2 K+ [cytosol] + 3 Na+ [cytosol]. Sodium Pump (EC 3.6.3.9, 7.2.2.l), no gene assigned.
- Ornithine + p-hydroxyphenylpyruvate <=> L-Tyrosine + L-Glutamate5-semialdehyde in the cytosol. Ornithine Ketoacid Aminotransferase (EC 2.6.1.13), no gene assigned.
- L-Tyrosine <=> Phenol + Dehydroalanine in the cytosol. rxn44864_c, no gene assigned.
- Glycerol-3-phosphate + CDP-1,2-ditetradecanoylglycerol <=> CMP + Phosphatidylglycerophosphate ditetradecanoyl in the cytosol. Phosphatidylglycerol synthase (n-C14:0) (EC 2.7.8.5), no gene assigned.
- UTP + 6-O-phosphonato-beta-D-fructofuranose <=> UDP + H+ + 1,6-di-O-phosphonato-beta-D-fructofuranose in the cytosol. UTP:D-fructose-6-phosphate 1-phosphotransferase (EC 2.7.1.11), no gene assigned.
- N-Acetyl-beta-D-mannosaminyl-1,4-N-acetyl-D- glucosaminyldiphosphoundecaprenol + CDPglycerol => CMP + Teichoic acid in the cytosol. Teichoic acid biosynthesis, no gene assigned.
- H+ + Glycerol-3-phosphate + Palmitoyl-CoA <=> CoA + 1-hexadecanoyl-sn-glycerol 3-phosphate in the cytosol. Glycerol-3-Phosphate: Acyl-Coa Acyltransferase (16:0) (EC 2.3.1.15), no gene assigned.
- 7 Isopentenyldiphosphate + Farnesyldiphosphate <=> 7 PPi + 7 H+ + (E,E,E,E,E,E,E,Z,Z) Decaprenyl diphosphate in the cytosol. Decaprenyl diphosphate synthase, no gene assigned.
- 40 H2O + 40 ATP + N2 + 12 Reduced-ferredoxins <=> 40 ADP + 40 Phosphate + 2 NH3 + 26 H+ + 3 H2 + 12 Oxidized-ferredoxins in the cytosol. rxn41598_c (EC 1.18.6.2), no gene assigned.
- N2 + 8 ferredoxin (reduced) 2[4Fe-4S] + 32 H2O + 32 ATP <=> H2 + 8 ferredoxin (oxidized) 2[4Fe-4S] + 32 ADP + 32 Phosphate + 2 NH3 + 22 H+ in the cytosol. nitrogenase, no gene assigned.
- CoA + Phenylpyruvate + 2 ferredoxin (oxidized) 2[4Fe-4S] <=> CO2 + H+ + Phenylacetyl-CoA + 2 ferredoxin (reduced) 2[4Fe-4S] in the cytosol. indolepyruvate ferredoxin oxidoreductase (phenylpyvurate), no gene assigned.

Genes: gvh:HMPREF9231_0993, sst:SSUST3_0748, pfla:Pflav_073950, gvh:HMPREF9231_0553, gvh:HMPREF9231_0195, cth:Cthe_0605, aur:HMPREF9243_1865, lagl:BEN83_03485, aft:BBF96_05200, mro:MROS_1678, gvh:HMPREF9231_1385, alus:STSP2_02529, gba:J421_2715, pcay:FRD00_28285, bsed:DN745_08300, bmx:BMS_2753, mbu:Mbur_1899, cap:CLDAP_13880, vei:Veis_0353, lagg:B0E33_10030, gvh:HMPREF9231_0802, geq:CG018_04705, gvh:HMPREF9231_0350, gvh:HMPREF9231_0972, kst:KSMBR1_2007, gvg:HMPREF0421_20492, gvh:HMPREF9231_0364, con:TQ29_09885, bcor:BCOR_0138, gvg:HMPREF0421_20414, lacy:A4V08_23345, gvh:HMPREF9231_1173, noa:BKM31_32915, rpe:RPE_1761, abq:ABAZ39_06030, gak:X907_0578, azt:TSH58p_03810, gvg:HMPREF0421_21230, fma:FMG_0874, chu:CHU_2535, gvg:HMPREF0421_20896, gvg:HMPREF0421_20375